One subsystem of blankName (saracardoso/Metabolic_Models), a genome-scale metabolic model of Homo sapiens: 230 reactions and 97 genes (part 1 of 2).

reaction | equation | compartment | EC | gene rule | PMID
MAR01581 | cholesterol + H+ + NADPH + O2 → 7alpha-hydroxycholesterol + H2O + NADP+ | endoplasmic reticulum | 1.14.13.17 | CYP7A1 | 1591235, 2106520, 7288293 Closed in the default model.
MAR01584 | 7alpha-hydroxycholesterol + NAD+ → 7alpha-hydroxycholest-4-en-3-one + H+ + NADH | endoplasmic reticulum | 1.1.1.181 | HSD3B7 | - Closed in the default model.
MAR01589 | 7alpha-hydroxycholest-4-en-3-one + H+ + NADPH + O2 → 7alpha,12alpha-dihydroxycholest-4-en-3-one + H2O + NADP+ | endoplasmic reticulum | 1.14.13.95 | CYP8B1 | 1591235, 6806291 Closed in the default model.
MAR01590 | 7alpha-hydroxycholest-4-en-3-one + H+ + NADH + O2 → 7alpha,12alpha-dihydroxycholest-4-en-3-one + H2O + NAD+ | endoplasmic reticulum | 1.14.13.95 | CYP8B1 | - Closed in the default model.
MAR01585 | 7alpha-hydroxycholesterol + NADP+ → 7alpha-hydroxycholest-4-en-3-one + H+ + NADPH | endoplasmic reticulum | 1.1.1.181 | HSD3B7 | 12679481 Closed in the default model.
MAR01595 | 7alpha,12alpha-dihydroxycholest-4-en-3-one + H+ + NADPH → 7alpha,12alpha-dihydroxy-5beta-cholestan-3-one + NADP+ | cytosol | 1.3.1.3, 1.3.99.6 | AKR1D1 | 7508385 Closed in the default model.
MAR01598 | 7alpha,12alpha-dihydroxy-5beta-cholestan-3-one + H+ + NADH → 5beta-cholestan-3alpha,7alpha,12alpha-triol + NAD+ | cytosol | 1.1.1.50 | AKR1C4 | 1591235, 3459552 Closed in the default model.
MAR01604 | 5beta-cholestan-3alpha,7alpha,12alpha-triol + H+ + NADPH + O2 → 5beta-cholestane-3alpha,7alpha,12alpha,26-tetrol + H2O + NADP+ | cytosol | 1.14.13.15 | CYP27A1 | 1591235, 271969, 4026854, 7077149 Closed in the default model.
MAR01608 | 5beta-cholestane-3alpha,7alpha,12alpha,26-tetrol + NAD+ → 3alpha,7alpha,12alpha-trihydroxy-5beta-cholestan-26-al + H+ + NADH | cytosol | 1.14.13.15 | CYP27A1 | 1591235, 6338006 Closed in the default model.
MAR01611 | 3alpha,7alpha,12alpha-trihydroxy-5beta-cholestan-26-al + H2O + NAD+ → 3alpha,7alpha,12alpha-trihydroxy-5beta-cholestanate + 2 H+ + NADH | cytosol | 1.14.13.15 | CYP27A1 | 1591235, 5723340, 5914340 Closed in the default model.
MAR01627 | 3alpha,7alpha,12alpha-trihydroxy-5beta-cholestanate + ATP + CoA → 25(R)THCA-CoA + AMP + PPi | cytosol | 6.2.1.7 | SLC27A5 or SLC27A2 | 10479480, 10749848, 11980911
Aldehyde Dehydrogenase (NAD+) | 3alpha,7alpha,12alpha-trihydroxy-5beta-cholestanate + 2 H+ + NADH → H2O + NAD+ + 3alpha,7alpha,12alpha-trihydroxy-5beta-cholestan-27-al | cytosol | 1.2.1.3 | ALDH3A1 or ALDH9A1 | 1591235 Closed in the default model.
RE2626C | H2O + NADP+ + 3alpha,7alpha,12alpha-trihydroxy-5beta-cholestan-27-al → 3alpha,7alpha,12alpha-trihydroxy-5beta-cholestanate + 2 H+ + NADPH | cytosol | - | - | 9210654, 9660774 Closed in the default model.
MAR01803 | 3alpha,7alpha,12alpha-trihydroxy-5beta-cholestan-26-al + H+ + NADH → 5beta-cholestane-3alpha,7alpha,12alpha,27-tetraol + NAD+ | cytosol | 1.14.13.15 | CYP27A1 | 9660774 Closed in the default model.
MAR01804 | 5beta-cholestane-3alpha,7alpha,12alpha,27-tetraol + H+ + NADPH + O2 → 5beta-cholestane-3alpha,7alpha,12alpha,27,27-pentaol + H2O + NADP+ | cytosol | 1.14.13.- | CYP2E1 or CYP27A1 | 9210654, 9660774 Closed in the default model.
RE3252C | 5beta-cholestane-3alpha,7alpha,12alpha,27,27-pentaol → H2O + 3alpha,7alpha,12alpha-trihydroxy-5beta-cholestan-27-al | cytosol | - | - | 9210654, 9660774 Closed in the default model.
RE3251C | 5beta-cholestane-3alpha,7alpha,12alpha,26-tetrol + H+ + NADPH + O2 → 5beta-cholestane-3alpha,7alpha,12alpha,27,27-pentaol + H2O + NADP+ | cytosol | - | - | 9210654, 9660774 Closed in the default model.
MAR01599 | 7alpha,12alpha-dihydroxy-5beta-cholestan-3-one + H+ + NADPH → 5beta-cholestan-3alpha,7alpha,12alpha-triol + NADP+ | cytosol | 1.1.1.50, 1.1.1.213 | AKR1C2 or AKR1C1 or AKR1C3 or AKR1C4 | 1591235, 3459552 Closed in the default model.
MAR01605 | 5beta-cholestan-3alpha,7alpha,12alpha-triol + H+ + NADPH + O2 → 5beta-cholestane-3alpha,7alpha,12alpha,26-tetrol + H2O + NADP+ | mitochondria | 1.14.13.15 | CYP27A1 | 1708392, 2019602, 9660774 Closed in the default model.
MAR01609 | 5beta-cholestane-3alpha,7alpha,12alpha,26-tetrol + NAD+ → 3alpha,7alpha,12alpha-trihydroxy-5beta-cholestan-26-al + H+ + NADH | mitochondria | 1.14.13.15 | CYP27A1 | - Closed in the default model.
MAR01613 | 3alpha,7alpha,12alpha-trihydroxy-5beta-cholestan-26-al + NADH + O2 → 3alpha,7alpha,12alpha-trihydroxy-5beta-cholestanate + H2O + NAD+ | mitochondria | 1.14.13.15 | CYP27A1 | - Closed in the default model.
Aldehyde Dehydrogenase (NAD+) | 3alpha,7alpha,12alpha-trihydroxy-5beta-cholestanate + 2 H+ + NADH → 3alpha,7alpha,12alpha-trihydroxy-5beta-cholestan-27-al + H2O + NAD+ | mitochondria | 1.2.1.3 | ALDH2 or ALDH1B1 or ALDH7A1 | 1591235 Closed in the default model.
MAR01806 | 3alpha,7alpha,12alpha-trihydroxy-5beta-cholestan-27-al + H+ + NADH → 5beta-cholestane-3alpha,7alpha,12alpha,27-tetraol + NAD+ | mitochondria | 1.14.13.15 | CYP27A1 | 9660774 Closed in the default model.
MAR01805 | 5beta-cholestane-3alpha,7alpha,12alpha,27-tetraol + H+ + NADPH + O2 → 5beta-cholestane-3alpha,7alpha,12alpha,27,27-pentaol + H2O + NADP+ | mitochondria | 1.14.13.- | CYP2E1 or CYP27A1 | 9210654, 9660774 Closed in the default model.
MAR01807 | 3alpha,7alpha,12alpha-trihydroxy-5beta-cholestan-27-al + H2O → 5beta-cholestane-3alpha,7alpha,12alpha,27,27-pentaol | mitochondria | 1.14.13.15 | CYP27A1 | 9210654, 9660774 Closed in the default model.
RE2626M | 3alpha,7alpha,12alpha-trihydroxy-5beta-cholestan-27-al + H2O + NADP+ → 3alpha,7alpha,12alpha-trihydroxy-5beta-cholestanate + 2 H+ + NADPH | mitochondria | - | CYP27A1 | 9210654, 9660774 Closed in the default model.
MAR01614 | 3alpha,7alpha,12alpha-trihydroxy-5beta-cholestan-26-al + NADPH + O2 → 3alpha,7alpha,12alpha-trihydroxy-5beta-cholestanate + H2O + NADP+ | mitochondria | 1.14.13.15 | CYP27A1 | 1708392, 9660774 Closed in the default model.
MAR01610 | 5beta-cholestane-3alpha,7alpha,12alpha,26-tetrol + NADP+ → 3alpha,7alpha,12alpha-trihydroxy-5beta-cholestan-26-al + H+ + NADPH | mitochondria | 1.14.13.15 | CYP27A1 | 1708392, 9660774 Closed in the default model.
RE2625M | 5beta-cholestane-3alpha,7alpha,12alpha,26-tetrol + NAD+ → 3alpha,7alpha,12alpha-trihydroxy-5beta-cholestan-27-al + H+ + NADH | mitochondria | 1.14.13.67 | CYP27A1 | 9660774 Closed in the default model.
RE3251M | 5beta-cholestane-3alpha,7alpha,12alpha,26-tetrol + H+ + NADPH + O2 → 5beta-cholestane-3alpha,7alpha,12alpha,27,27-pentaol + H2O + NADP+ | mitochondria | - | CYP27A1 | 9210654, 9660774 Closed in the default model.
MAR01624 | 3alpha,7alpha,12alpha-trihydroxy-5beta-cholestanate + ATP + CoA → 25(R)THCA-CoA + AMP + PPi | endoplasmic reticulum | 6.2.1.7 | SLC27A5 or SLC27A2 | 10198260, 3183523, 8301225 Closed in the default model.
MAR01625 | 3alpha,7alpha,12alpha-trihydroxy-5beta-cholestanate + ATP + CoA → 25(R)THCA-CoA + AMP + PPi | peroxisome | 6.2.1.7 | SLC27A5 or SLC27A2 | -
MAR01632 | 25(R)THCA-CoA → 25(S)THCA-CoA | peroxisome | 5.1.99.4 | AMACR | 11864182, 11060344, 10709654, 11060344, 11060344
MAR01638 | 25(S)THCA-CoA + FADH2 + O2 → 3alpha,7alpha,12alpha-trihydroxy-5beta-cholest-24-enoyl-CoA + FAD + 2 H2O | peroxisome | 1.3.3.6, 1.17.99.- | ACOX3 or ACOX1 | -
MAR01642 | 3alpha,7alpha,12alpha-trihydroxy-5beta-cholest-24-enoyl-CoA + H2O → (24R,25R)3alpha,7alpha,12alpha,24-tetrahydroxy-5beta-cholestanoyl-CoA | peroxisome | 4.2.1.107 | ACAA1 and EHHADH and HSD17B4 | 8902629
MAR01646 | (24R,25R)3alpha,7alpha,12alpha,24-tetrahydroxy-5beta-cholestanoyl-CoA + NAD+ → 3alpha,7alpha,12alpha-trihydroxy-5beta-24-oxocholestanoyl-CoA + H+ + NADH | peroxisome | 1.1.1.35, 1.1.1.211 | ACAA1 and EHHADH and HSD17B4 | 11330072
MAR01652 | 3alpha,7alpha,12alpha-trihydroxy-5beta-24-oxocholestanoyl-CoA + CoA → choloyl-CoA + propanoyl-CoA | peroxisome | 2.3.1.176, 2.3.1.16 | ACAA1 or SCP2 or MYO5B | 1121274, 11356164, 6378901
MAR01663 | choloyl-CoA + H2O → cholate + CoA + H+ | peroxisome | 3.1.2.27 | ACOT8 | 11454857, 10944470, 10817395, 11673457
MAR01667 | choloyl-CoA + taurine → CoA + taurocholate | peroxisome | 2.3.1.65 | BAAT | 10884298, 12239217, 12543708, 15026425, 3741411, 6884990
Bile Acid Coenzyme A: Amino Acid N-Acyltransferase | choloyl-CoA + glycine → CoA + glycocholate | peroxisome | 2.3.1.65 | BAAT | - Closed in the default model.
Hydroxysteroid (17-Beta) Dehydrogenase 4 | 3alpha,7alpha,12alpha-trihydroxy-5beta-cholest-24-enoyl-CoA + H+ + NADPH + O2 → 3alpha,7alpha,12alpha-trihydroxy-5beta-24-oxocholestanoyl-CoA + H2O + NADP+ | peroxisome | 3.10.1.1 | HSD17B4 | - Closed in the default model.
MAR01639 | 25(S)THCA-CoA + O2 → 3alpha,7alpha,12alpha-trihydroxy-5beta-cholest-24-enoyl-CoA + H2O2 | peroxisome | 1.3.3.6, 1.17.99.- | ACOX3 or ACOX1 | 11356170, 8943006 Closed in the default model.
MAR01635 | 25(R)THCA-CoA → 25(S)THCA-CoA | mitochondria | 5.1.99.4 | AMACR | 11864182, 11060344, 10709654, 11060344, 11060344
MAR01637 | 25(S)THCA-CoA + O2 → 3alpha,7alpha,12alpha-trihydroxy-5beta-cholest-24-enoyl-CoA + H2O2 | mitochondria | 1.3.3.6, 1.17.99.- | ACOX3 or ACOX1 | 10709654
MAR01653 | 3alpha,7alpha,12alpha-trihydroxy-5beta-24-oxocholestanoyl-CoA + CoA → choloyl-CoA + propanoyl-CoA | mitochondria | 2.3.1.176, 2.3.1.16 | ACAA1 or SCP2 or MYO5B | 1121274, 11356164, 6378901
MAR01662 | choloyl-CoA + H2O → cholate + CoA + H+ | mitochondria | 3.1.2.27 | ACOT8 | 11454857, 10944470, 10817395, 11673457
MAR03799 | H2O + propanoyl-CoA → CoA + H+ + propanoate | mitochondria | 3.1.2.2 | ACOT7 or ACOT2 or BAAT or ACOT4 or ACOT1 or ACOT6 | 11013297, 11013297 Closed in the default model.
MAR01659 | ATP [cytosol] + choloyl-CoA [cytosol] + H2O [cytosol] → ADP [cytosol] + choloyl-CoA [peroxisome] + H+ [cytosol] + Pi [cytosol] | several | - | IDH3G or PDZD4 or ABCD1 or SLC6A8 or PNCK or DUSP9 or SSR4 or SRPK3 or BCAP31 or PLXNB3 or L1CAM | 18619829 Closed in the default model.
MAR01660 | choloyl-CoA + H2O → cholate + CoA + H+ | cytosol | 3.1.2.27 | ACOT8 | 10884298
MAR01830 | cholate + H2O + NADP+ → 3alpha,12alpha-dihydroxy-5beta-cholanate + H+ + NADPH + O2 | cytosol | 1.14.13.17 | CYP7A1 | 12393855, 11344576
MAR01832 | 3alpha,12alpha-dihydroxy-5beta-cholanate + ATP + CoA ⇌ AMP + deoxycholoyl-CoA + PPi | cytosol | 6.2.1.7 | SLC27A5 or SLC27A2 | 6639941
MAR01835 | CoA + H+ + taurodeoxycholate ⇌ deoxycholoyl-CoA + taurine | cytosol | 2.3.1.65 | BAAT | 11980911, 11980911, 10884298
MAR10069 | deoxycholoyl-CoA + glycine → CoA + glycodeoxycholate | cytosol | - | - | - Closed in the default model.
Glycodeoxycholic acid sulfotransferase | glycodeoxycholate + PAPS → H+ + PAP + Glycodeoxycholic acid 3-sulfate | cytosol | 2.8.2.14 | SULT2A1 | 16949895, 19131563, 25210150 Closed in the default model.
MAR01843 | PAPS + taurolithocholate ⇌ H+ + PAP + sulfotaurolithocholate | cytosol | 2.8.2.14 | SULT2A1 | -
MAR01668 | choloyl-CoA + taurine → CoA + taurocholate | cytosol | 2.3.1.65 | BAAT | 10884298, 12239217, 12543708, 15026425, 3741411, 6884990 Closed in the default model.
Taurocholic acid sulfotransferase | PAPS + taurocholate → H+ + PAP + Taurocholic acid 3-sulfate | cytosol | 2.8.2.14 | SULT2A1 | 16949895, 19131563, 25210150 Closed in the default model.
MAR01723 | chenodeoxycholoyl-CoA + taurine → CoA + taurochenodeoxycholate | cytosol | 2.3.1.65 | BAAT | 12810727, 6884990 Closed in the default model.
Taurochenodeoxycholic acid 6alpha-hydroxylase | NADPH + O2 + taurochenodeoxycholate → H2O + NADP+ + Taurohyocholic acid; N-(3alpha,6alpha,7alpha-Trihydroxy-5beta-cholan-24-oyl)taurine | cytosol | 1.14.13.97 | CYP3A4 | 10216279, 17263554 Closed in the default model.
Taurochenodeoxycholic acid sulfotransferase | PAPS + taurochenodeoxycholate → H+ + PAP + Taurochenodeoxycholic acid 3-sulfate | cytosol | 2.8.2.14 | SULT2A1 | 16949895, 19131563, 25210150 Closed in the default model.
MAR01841 | AMP + H+ + PPi + taurolithocholate ⇌ ATP + lithocholate + taurine | cytosol | 6.2.1.-, 2.3.1.65 | BAAT | 11980911, 11980911
MAR01838 | 2 H+ + lithocholate + NADPH + O2 → H2O + hyodeoxycholate + NADP+ | cytosol | 1.14.13.97 | CYP3A4 | - Closed in the default model.
UDP-Glucuronosyltransferase (UGT) cytosolic (hyodeoxycholic acid) | hyodeoxycholate + UDP-glucuronate → H+ + UDP + Hyodeoxycholic acid-24glucuronide, HDCA-24G | cytosol | 2.4.1.17 | UGT2A3 or UGT2A1 or UGT1A3 | 10529008, 8244999, 21995321, 23756265 Closed in the default model.
UDP-Glucuronosyltransferase (UGT) cytosolic (hyodeoxycholic acid) | hyodeoxycholate + UDP-glucuronate → H+ + UDP + Hyodeoxycholic acid-6glucuronide, HDCA-6G | cytosol | 2.4.1.17 | UGT2A3 or UGT2B4 or UGT2B7 or UGT2A1 | 10529008, 8244999, 23756265 Closed in the default model.
MAR10121 | ATP + CoA + hyodeoxycholate → AMP + H+ + PPi + hyodeoxycholoyl-CoA | cytosol | 6.2.1.7 | - | - Closed in the default model.
MAR10122 | H2O + hyodeoxycholoyl-CoA → CoA + hyodeoxycholate | cytosol | - | - | - Closed in the default model.
MAR10123 | taurine + hyodeoxycholoyl-CoA → CoA + H+ + tauro-hyodeoxycholic acid | cytosol | - | - | - Closed in the default model.
MAR10124 | glycine + hyodeoxycholoyl-CoA → CoA + H+ + glycohyodeoxycholic acid | cytosol | - | - | - Closed in the default model.
MAR01839 | H+ + lithocholate + NADPH + O2 → 3alpha,12alpha-dihydroxy-5beta-cholanate + H2O + NADP+ | cytosol | 1.14.13.95 | CYP8B1 | 11980911 Closed in the default model.
MAR01834 | 3alpha,12alpha-dihydroxy-5beta-cholanate + glycine + H+ → glycodeoxycholate + H2O | cytosol | 3.5.1.24 | - | - Closed in the default model.
3-dehydro-deoxycholic acid formation | 3alpha,12alpha-dihydroxy-5beta-cholanate + H+ + NADPH + O2 → 2 H2O + NADP+ + 3-dehydro-Deoxycholate | cytosol | 1.14.13.97 | CYP3A4 | 15708356, 17263554 Closed in the default model.
UDP-Glucuronosyltransferase (UGT) cytosolic (deoxycholic acid) | 3alpha,12alpha-dihydroxy-5beta-cholanate + UDP-glucuronate → UDP + Deoxycholic acid-24glucuronide, CDA-24G | cytosol | 2.4.1.17 | UGT2B7 or UGT2A1 | 23756265, 21995321 Closed in the default model.
UDP-Glucuronosyltransferase (UGT) cytosolic (deoxycholic acid) | 3alpha,12alpha-dihydroxy-5beta-cholanate + UDP-glucuronate → UDP + Deoxycholic acid-3glucuronide, CDA-3G | cytosol | 2.4.1.17 | UGT2B7 or UGT2A1 | 23756265, 21995321 Closed in the default model.
Deoxycholic acid sulfotransferase | 3alpha,12alpha-dihydroxy-5beta-cholanate + PAPS → H+ + PAP + Deoxycholic acid 3-sulfate | cytosol | 2.8.2.14 | SULT2A1 | 16949895, 19131563, 25210150 Closed in the default model.
MAR01844 | AMP + glycolithocholate + H+ + PPi ⇌ ATP + glycine + lithocholate | cytosol | 6.2.1.-, 2.3.1.65 | BAAT | 11980911, 11980911
MAR01670 | choloyl-CoA + glycine → CoA + glycocholate | cytosol | 2.3.1.65 | BAAT | 10884298, 12239217, 12543708, 15026425, 3741411, 6884990
Glycocholic acid sulfotransferase | glycocholate + PAPS → H+ + PAP + Glycocholic acid 3-sulfate | cytosol | 2.8.2.14 | SULT2A1 | 16949895, 19131563, 25210150 Closed in the default model.
MAR01722 | chenodeoxycholoyl-CoA + glycine → CoA + glycochenodeoxycholate | cytosol | 2.3.1.65 | BAAT | 12810727, 6884990 Closed in the default model.
Glycochenodeoxycholic acid sulfotransferase | glycochenodeoxycholate + PAPS → H+ + PAP + Glycochenodeoxycholic acid 3-sulfate | cytosol | 2.8.2.14 | SULT2A1 | 16949895, 19131563, 25210150 Closed in the default model.
Formation of Glycoursodeoxycholate | glycine + Ursodeoxycholyl Coenzyme A → CoA + glycoursodeoxycholate | cytosol | - | BAAT | 11344576, 6631218
Transport of Bile Acid, Glycoursodeoxycholate, Active Transport | ATP [cytosol] + glycoursodeoxycholate [cytosol] + H2O [cytosol] → ADP [cytosol] + glycoursodeoxycholate [extracellular] + H+ [cytosol] + Pi [cytosol] | several | - | ABCB11 or ABCC3 or ABCC11 | 19498215 Closed in the default model.
Glycoursodeoxycholic acid sulfotransferase | glycoursodeoxycholate + PAPS → H+ + PAP + Glycoursodeoxycholic acid 3-sulfate | cytosol | 2.8.2.14 | SULT2A1 | 16949895, 19131563, 25210150 Closed in the default model.
MAR10108 | glycine + hyocholoyl-CoA → CoA + H+ + glycohyocholic acid | cytosol | - | - | 12810727, 6884990 Closed in the default model.
MAR10114 | glycine + dehydrocholoyl-CoA → CoA + H+ + glycodehydrocholic acid | cytosol | - | - | 12810727, 6884990 Closed in the default model.
MAR10131 | glycine + ursodeoxycholoyl-CoA → CoA + glycoursodeoxycholate | cytosol | - | - | - Closed in the default model.
3-dehydro-lithocholic acid formation | H+ + lithocholate + NADPH + O2 → 2 H2O + NADP+ + 3-dehydro-Lithocholate | cytosol | 1.14.13.97 | CYP3A4 | 15708356, 17263554 Closed in the default model.
UDP-Glucuronosyltransferase (UGT) cytosolic (lithocholic acid) | lithocholate + UDP-glucuronate → UDP + Lithocholic acid-24glucuronide, CDCA-24G | cytosol | 2.4.1.17 | UGT2A3 or UGT2B7 or UGT2A1 or UGT1A3 | 17058234, 23756265, 25210150 Closed in the default model.
UDP-Glucuronosyltransferase (UGT) cytosolic (lithocholic acid) | lithocholate + UDP-glucuronate → UDP + Lithocholic acid-3glucuronide, CDCA-3G | cytosol | 2.4.1.17 | UGT2A3 or UGT2B7 or UGT2A1 | 17058234, 23756265, 25210150, 16749861, 10529008, 21995321 Closed in the default model.
Lithocholic acid sulfotransferase | lithocholate + PAPS → H+ + PAP + Lithocholic acid 3-sulfate | cytosol | 2.8.2.14 | SULT2A1 | 16949895, 19131563, 25210150 Closed in the default model.
Formation of Tauroursodeoxycholate | taurine + Ursodeoxycholyl Coenzyme A → CoA + tauroursodeoxycholate | cytosol | - | BAAT | 11344576, 6631218
Transport of Bile Acid, Tauroursodeoxycholate, Active Transport | ATP [cytosol] + H2O [cytosol] + tauroursodeoxycholate [cytosol] → ADP [cytosol] + H+ [cytosol] + Pi [cytosol] + tauroursodeoxycholate [extracellular] | several | - | ABCB11 or ABCC3 or ABCC11 | 19498215 Closed in the default model.
Tauroursodeoxycholic acid sulfotransferase | PAPS + tauroursodeoxycholate → H+ + PAP + Tauroursodeoxycholic acid 3-sulfate | cytosol | 2.8.2.14 | SULT2A1 | 16949895, 19131563, 25210150 Closed in the default model.
MAR10099 | taurine + omega-muricholoyl-CoA → CoA + H+ + tauro-omega-muricholic acid | cytosol | - | - | 12810727, 6884990 Closed in the default model.
MAR10107 | taurine + hyocholoyl-CoA → CoA + H+ + taurohyocholic acid | cytosol | - | - | 12810727, 6884990 Closed in the default model.
MAR10113 | taurine + dehydrocholoyl-CoA → CoA + H+ + taurodehydrocholic acid | cytosol | - | - | 12810727, 6884990 Closed in the default model.
MAR10130 | taurine + ursodeoxycholoyl-CoA → CoA + tauroursodeoxycholate | cytosol | - | - | - Closed in the default model.
3-dehydrocholic acid formation | cholate + H+ + NADPH + O2 → 2 H2O + NADP+ + 3-Dehydrocholic acid; 3oxo-7alpha,12alpha-Dihydroxy-5beta-cholan-24-oic acid | cytosol | 1.14.13.97 | CYP3A4 | 15708356, 17263554 Closed in the default model.
UDP-Glucuronosyltransferase (UGT) cytosolic (cholic acid) | cholate + UDP-glucuronate → UDP + Cholic acid-24glucuronide, CA-24G | cytosol | 2.4.1.17 | UGT2A1 | 10529008, 8244999, 21995321, 23756265 Closed in the default model.
Cholic acid sulfotransferase | cholate + PAPS → H+ + PAP + Cholic acid 3-sulfate | cytosol | 2.8.2.14 | SULT2A1 | 16949895, 19131563, 25210150 Closed in the default model.
MAR01673 | 7alpha-hydroxycholest-4-en-3-one + H+ + NADPH → 7alpha-hydroxy-5beta-cholestan-3-one + NADP+ | cytosol | 1.3.1.3, 1.3.99.6 | AKR1D1 | 7508385 Closed in the default model.
MAR01676 | 7alpha-hydroxy-5beta-cholestan-3-one + H+ + NADPH → 5beta-cholestane-3alpha,7alpha-diol + NADP+ | cytosol | 1.1.1.213, 1.1.1.50 | AKR1C2 or AKR1C1 or AKR1C3 or AKR1C4 | 1554355, 1591235, 3459552 Closed in the default model.
MAR01681 | 5beta-cholestane-3alpha,7alpha-diol + H+ + NADPH + O2 → 5beta-cholestane-3alpha,7alpha,26-triol + H2O + NADP+ | cytosol | 1.14.13.15 | CYP27A1 | 1708392, 2019602, 9660774 Closed in the default model.
RE1826C | 5beta-cholestane-3alpha,7alpha-diol + H+ + NADPH + O2 → H2O + NADP+ + 5beta-cholestane-3alpha,7alpha,27-triol | cytosol | 1.1.1.1 | - | 11454857 Closed in the default model.
RE1804C | NAD+ + 5beta-cholestane-3alpha,7alpha,27-triol → 3alpha,7alpha-dihydroxy-5beta-cholestan-26-al + H+ + NADH | cytosol | 1.5.3.11 | - | 9660774 Closed in the default model.
MAR01684 | 3alpha,7alpha-dihydroxy-5beta-cholestan-26-al + H+ + NADH → 5beta-cholestane-3alpha,7alpha,26-triol + NAD+ | cytosol | 1.1.1.1 | ADHFE1 or ADH6 or ADH1A or ADH7 or ADH1B or ADH5 or ADH4 or ADH1C | 5487878, 6338006, 6379302 Closed in the default model.
MAR01692 | 3alpha,7alpha-dihydroxy-5beta-cholestan-26-al + H2O + NAD+ → 3alpha,7alpha-dihydroxy-5beta-cholestanate + 2 H+ + NADH | cytosol | 1.2.1.3 | ALDH3A2 or ALDH2 or ALDH1B1 or ALDH9A1 or ALDH7A1 | 11182138, 8155713, 9538213 Closed in the default model.
MAR01697 | 3alpha,7alpha-dihydroxy-5beta-cholestanate + ATP + CoA → 25(R)DHCA-CoA + AMP + PPi | cytosol | 6.2.1.28, 6.2.1.7 | SLC27A5 or SLC27A2 | 10479480, 10749848, 11980911
Propionyl Coenzyme A C2-Trimethyltridecanoyltransferase | 25(R)DHCA-CoA + CoA + O2 → chenodeoxycholoyl-CoA + H2O + propanoyl-CoA | cytosol | 2.3.1.154 | - | 10706581 Closed in the default model.
MAR01718 | chenodeoxycholoyl-CoA + H2O → chenodiol + CoA + H+ | cytosol | 3.1.2.2 | ACOT7 or ACOT2 or BAAT or ACOT4 or ACOT1 or ACOT6 | 11673457, 11454857, 10944470, 10817395 Closed in the default model.
MAR01729 | chenodiol + PAPS → H+ + PAP + sulfochenodeoxycholate | cytosol | 2.8.2.14 | SULT2A1 | -
MAR01730 | H2O + sulfochenodeoxycholate → chenodiol + H+ + sulfate | cytosol | 3.1.6.2 | STS | 1606923, 10049998 Closed in the default model.
MAR01726 | AMP + chenodeoxycholoyl-CoA + PPi → ATP + chenodiol + CoA | cytosol | 6.2.1.7 | SLC27A5 or SLC27A2 | 10749848, 10884298, 15026425, 438652, 6173037 Closed in the default model.
RE1807C | 3alpha,7alpha-dihydroxy-5beta-cholestan-26-al + H2O + NADP+ → 3alpha,7alpha-dihydroxy-5beta-cholestanate + 2 H+ + NADPH | cytosol | 5.3.3.8 | - | 9660774 Closed in the default model.
MAR01678 | 7alpha-hydroxy-5beta-cholestan-3-one + H+ + NADH → 5beta-cholestane-3alpha,7alpha-diol + NAD+ | cytosol | 1.1.1.50 | AKR1C4 | 1554355, 1591235, 3459552 Closed in the default model.
MAR01682 | 5beta-cholestane-3alpha,7alpha-diol + H+ + NADPH + O2 → 5beta-cholestane-3alpha,7alpha,26-triol + H2O + NADP+ | mitochondria | 1.14.13.15 | CYP27A1 | 1708392, 2019602, 9660774 Closed in the default model.
MAR01685 | 5beta-cholestane-3alpha,7alpha,26-triol + NADP+ → 3alpha,7alpha-dihydroxy-5beta-cholestan-26-al + H+ + NADPH | mitochondria | 1.14.13.15 | CYP27A1 | 1708392, 9660774 Closed in the default model.

Subsystem: Bile acid biosynthesis